Pathway: Nucleotide metabolism - Alteromonas sp. CI.11.F.A3
KEGG pathway altf01232
Organism: Alteromonas sp. CI.11.F.A3 (Prokaryotes > Bacteria > other Gammaproteobacteria > Alteromonas)
Derived from the reference map by orthology, which does not show that the pathway is active here.
Only part of this genome's gene assignments is listed here.
Class: Pathway map

## Deoxyribonucleotide biosynthesis, ADP/GDP/CDP/UDP => dATP/dGTP/dCTP/dUTP (module M00053, partly present)
Step 1: ADP => dADP. dADP + Thioredoxin disulfide + H2O <=> Thioredoxin + ADP (R02017, EC 1.17.4.1). Catalysed by ribonucleoside-diphosphate reductase alpha chain: nrdA (R1T43_11230).
Step 2: dADP <=> dATP. ATP + dADP <=> ADP + dATP (R01137, EC 2.7.4.6). Catalysed by nucleoside-diphosphate kinase: ndk (R1T43_07155).
Step 3: New starting compound: GDP => dGDP. dGDP + Thioredoxin disulfide + H2O <=> GDP + Thioredoxin (R02019, EC 1.17.4.1). Catalysed by ribonucleoside-diphosphate reductase alpha chain: nrdA.
Step 4: dGDP <=> dGTP. ATP + dGDP <=> ADP + dGTP (R01857, EC 2.7.4.6). Catalysed by nucleoside-diphosphate kinase: ndk.
Step 5: New starting compound: CDP => dCDP. dCDP + Thioredoxin disulfide + H2O <=> Thioredoxin + CDP (R02024, EC 1.17.4.1). Catalysed by ribonucleoside-diphosphate reductase alpha chain: nrdA.
Step 6: dCDP <=> dCTP. ATP + dCDP <=> ADP + dCTP (R02326, EC 2.7.4.6). Catalysed by nucleoside-diphosphate kinase: ndk.
Step 7: New starting compound: UDP <=> dUDP. dUDP + Thioredoxin disulfide + H2O <=> Thioredoxin + UDP (R02018, EC 1.17.4.1). Catalysed by ribonucleoside-diphosphate reductase alpha chain: nrdA.
Step 8: dUDP <=> dUTP. ATP + dUDP <=> ADP + dUTP (R02331, EC 2.7.4.6). Catalysed by nucleoside-diphosphate kinase: ndk.

## Guanine ribonucleotide biosynthesis, IMP => GDP,GTP (module M00050, partly present)
Step 1: IMP => Xanthosine 5'-phosphate. Reaction R01130.
Step 2: Xanthosine 5'-phosphate => GMP. ATP + Xanthosine 5'-phosphate + Ammonia <=> AMP + Diphosphate + GMP (R01230, EC 6.3.5.2). Catalysed by GMP synthase (glutamine-hydrolysing): guaA (R1T43_07215). Alternatively: ATP + Xanthosine 5'-phosphate + L-Glutamine + H2O <=> AMP + Diphosphate + GMP + L-Glutamate (R01231, EC 6.3.5.2). Catalysed by GMP synthase (glutamine-hydrolysing): guaA.
Step 3: GMP <=> GDP. Reaction R00332.
Step 4: GDP <=> GTP. ATP + GDP <=> ADP + GTP (R00330, EC 2.7.4.6). Catalysed by nucleoside-diphosphate kinase: ndk.

## Pyrimidine ribonucleotide biosynthesis, UMP => UDP/UTP,CDP/CTP (module M00052, partly present)
Step 1: UMP <=> UDP. ATP + UMP <=> ADP + UDP (R00158, EC 2.7.4.22). Catalysed by uridylate kinase: pyrH (R1T43_16125).
Step 2: UDP <=> UTP. ATP + UDP <=> ADP + UTP (R00156, EC 2.7.4.6). Catalysed by nucleoside-diphosphate kinase: ndk.
Step 3: UTP => CTP. Reaction R00571 or R00573.
Step 4: CTP <=> CDP. ATP + CDP <=> ADP + CTP (R00570, EC 2.7.4.6). Catalysed by nucleoside-diphosphate kinase: ndk.

## Further reactions
* dTMP => dTDP. ATP + dTMP <=> ADP + dTDP (R02094, EC 2.7.4.9). Catalysed by dTMP kinase: tmk (R1T43_12380).
* dTDP <=> dTTP. ATP + dTDP <=> ADP + dTTP (R02093, EC 2.7.4.6). Catalysed by nucleoside-diphosphate kinase: ndk.
* ADP <=> ATP. ATP + NDP <=> ADP + Nucleoside triphosphate (R00331, EC 2.7.4.6). Catalysed by nucleoside-diphosphate kinase: ndk.
* Uridine => UMP. ATP + Uridine <=> ADP + UMP (R00964, EC 2.7.1.48). Catalysed by uridine kinase: udk (R1T43_03615).
* Uridine => UMP. GTP + Uridine <=> GDP + UMP (R00968, EC 2.7.1.48). Catalysed by uridine kinase: udk.
* Cytidine => CMP. ATP + Cytidine <=> ADP + CMP (R00513, EC 2.7.1.48). Catalysed by uridine kinase: udk.
* Cytidine => CMP. GTP + Cytidine <=> GDP + CMP (R00517, EC 2.7.1.48). Catalysed by uridine kinase: udk.
* dUMP => dUDP. ATP + dUMP <=> ADP + dUDP (R02098, EC 2.7.4.9). Catalysed by dTMP kinase: tmk.
* dTTP => dTMP. dTTP + H2O <=> dTMP + Diphosphate (R11323, EC 3.6.1.9). Catalysed by nucleoside triphosphate diphosphatase: mazG (R1T43_17125).
* ATP => AMP. ATP + H2O <=> AMP + Diphosphate (R00087, EC 3.6.1.9). Catalysed by nucleoside triphosphate diphosphatase: mazG.
* GTP => GMP. GTP + H2O <=> GMP + Diphosphate (R00426, EC 3.6.1.9). Catalysed by nucleoside triphosphate diphosphatase: mazG.
* UTP => UMP. UTP + H2O <=> UMP + Diphosphate (R00662, EC 3.6.1.9). Catalysed by nucleoside triphosphate diphosphatase: mazG.
* CTP => CMP. CTP + H2O <=> CMP + Diphosphate (R00515, EC 3.6.1.9). Catalysed by nucleoside triphosphate diphosphatase: mazG.
* dIDP <=> dITP. ATP + dIDP <=> ADP + dITP (R03530, EC 2.7.4.6). Catalysed by nucleoside-diphosphate kinase: ndk.
* IDP <=> ITP. ATP + IDP <=> ADP + ITP (R00722, EC 2.7.4.6). Catalysed by nucleoside-diphosphate kinase: ndk.

## Modules complete in this genome
* Adenine ribonucleotide biosynthesis, IMP => ADP,ATP (M00049)
